One subsystem of EMBL GEMs Mycobacterium smegmatis str MC2 155, a genome-scale metabolic model of Mycobacterium smegmatis str MC2 155: 42 reactions and 36 genes.
The model file names no subsystems; reactions are grouped by the subsystem or pathway that their identifiers have in BiGG, VMH, KEGG or MetaCyc, so a group may be only a fragment of its pathway.

1. 4 aminobutyrate reversible transport in via proton symport
   4-Aminobutanoate [extracellular space] + H+ [extracellular space] ⇌ 4-Aminobutanoate [cytosol] + H+ [cytosol]
   Genes: YP_887860.1 or YP_888652.1 or YP_890416.1

2. Acetaldehyde reversible transport
   Acetaldehyde [extracellular space] ⇌ Acetaldehyde [cytosol]
   Genes: none (spontaneous)

3. N-acetylneuraminate proton symport
   N-Acetylneuraminate [extracellular space] + H+ [extracellular space] → N-Acetylneuraminate [cytosol] + H+ [cytosol]
   Genes: YP_885278.1 or YP_885546.1

4. Adenine transport in via proton symport
   Adenine [extracellular space] + H+ [extracellular space] → Adenine [cytosol] + H+ [cytosol]
   Genes: YP_887291.1

5. 2 oxoglutarate reversible transport via symport
   2-Oxoglutarate [extracellular space] + H+ [extracellular space] ⇌ 2-Oxoglutarate [cytosol] + H+ [cytosol]
   Genes: YP_887271.1

6. L alanine reversible transport via proton symport
   L-Alanine [extracellular space] + H+ [extracellular space] ⇌ L-Alanine [cytosol] + H+ [cytosol]
   Genes: YP_885449.1 or YP_886678.1 or YP_887890.1

7. L arganine reversible transport via proton symport
   L-Arginine [extracellular space] + H+ [extracellular space] → L-Arginine [cytosol] + H+ [cytosol]
   Genes: YP_886208.1

8. ARGtiDF
   L-Arginine [extracellular space] ⇌ L-Arginine [cytosol]
   Genes: YP_885795.1

9. Aspartate transport via proton symport (2 H)
   L-Aspartate [extracellular space] + 2 H+ [extracellular space] → L-Aspartate [cytosol] + 2 H+ [cytosol]
   Genes: YP_888773.1

10. CO2 transporter via diffusion
   CO2 [extracellular space] ⇌ CO2 [cytosol]
   Genes: none (spontaneous)

11. Deoxyadenosine transport in via proton symport
   Deoxyadenosine [extracellular space] + H+ [extracellular space] → Deoxyadenosine [cytosol] + H+ [cytosol]
   Genes: YP_885569.1

12. D lactate transport via proton symport
   H+ [extracellular space] + D-Lactate [extracellular space] ⇌ H+ [cytosol] + D-Lactate [cytosol]
   Genes: YP_891030.1

13. Fumarate transport via proton symport (2 H)
   Fumarate [extracellular space] + 2 H+ [extracellular space] → Fumarate [cytosol] + 2 H+ [cytosol]
   Genes: YP_888773.1

14. D-glucose transport in via proton symport
   D-Glucose [extracellular space] + H+ [extracellular space] → D-Glucose [cytosol] + H+ [cytosol]
   Genes: YP_888107.1

15. Glyceraldehyde facilitated diffusion
   D-Glyceraldehyde [extracellular space] ⇌ D-Glyceraldehyde [cytosol]
   Genes: YP_886482.1 or YP_890966.1

16. Glycolate transport via proton symport, reversible
   Glycolate [extracellular space] + H+ [extracellular space] ⇌ Glycolate [cytosol] + H+ [cytosol]
   Genes: YP_891030.1

17. Glycerol transport via channel
   Glycerol [cytosol] ⇌ Glycerol [extracellular space]
   Genes: YP_886482.1 or YP_890966.1

18. Glycine reversible transport via proton symport
   Glycine [extracellular space] + H+ [extracellular space] ⇌ Glycine [cytosol] + H+ [cytosol]
   Genes: YP_887890.1

19. Guanosine transport in via proton symport
   Guanosine [extracellular space] + H+ [extracellular space] → Guanosine [cytosol] + H+ [cytosol]
   Genes: YP_885569.1

20. Guanine reversible transport via proton symport
   Guanine [extracellular space] + H+ [extracellular space] → Guanine [cytosol] + H+ [cytosol]
   Genes: YP_884975.1 or YP_887291.1

21. H2O transport via diffusion
   H2O [extracellular space] ⇌ H2O [cytosol]
   Genes: YP_890679.1 (can also be spontaneous)

22. H2St
   Hydrogen sulfide [extracellular space] ⇌ Hydrogen sulfide [cytosol]
   Genes: none (spontaneous)

23. Hypoxanthine reversible transport via proton symport
   H+ [extracellular space] + Hypoxanthine [extracellular space] → H+ [cytosol] + Hypoxanthine [cytosol]
   Genes: YP_884975.1

24. L-idonate transport via proton symport, reversible, EC 3.6.3
   H+ [extracellular space] + L-Idonate [extracellular space] ⇌ H+ [cytosol] + L-Idonate [cytosol]
   Genes: YP_891000.1

25. Potassium reversible transport  via proton symport
   H+ [extracellular space] + Potassium [extracellular space] → H+ [cytosol] + Potassium [cytosol]
   Genes: YP_886058.1

26. L lactate reversible transport via proton symport
   H+ [extracellular space] + L-Lactate [extracellular space] ⇌ H+ [cytosol] + L-Lactate [cytosol]
   Genes: YP_891030.1

27. LYStiDF
   L-Lysine [extracellular space] ⇌ L-Lysine [cytosol]
   Genes: YP_885795.1

28. Malate transport via proton symport (2 H)
   2 H+ [extracellular space] + L-Malate [extracellular space] → 2 H+ [cytosol] + L-Malate [cytosol]
   Genes: YP_888773.1

29. Melibiose transport in via symport
   H+ [extracellular space] + Melibiose [extracellular space] → H+ [cytosol] + Melibiose [cytosol]

30. Sodium proton antiporter  HNA is 11
   Sodium [cytosol] + H+ [extracellular space] → H+ [cytosol] + Sodium [extracellular space]
   Genes: YP_885170.1 or YP_885249.1 or YP_885250.1 or YP_885251.2 or YP_890053.1

31. Ammonia reversible transport
   Ammonium [extracellular space] ⇌ Ammonium [cytosol]
   Genes: YP_886765.1 or YP_888898.1 (can also be spontaneous)

32. NO transport (diffusion)
   Nitric oxide [extracellular space] ⇌ Nitric oxide [cytosol]

33. O2 transport  diffusion
   O2 [extracellular space] ⇌ O2 [cytosol]
   Genes: none (spontaneous)

34. Ornithine transport via diffusion
   Ornithine [extracellular space] ⇌ Ornithine [cytosol]
   Genes: YP_885795.1

35. Pantothenate reversible transport via proton symport
   H+ [extracellular space] + (R)-Pantothenate [extracellular space] ⇌ H+ [cytosol] + (R)-Pantothenate [cytosol]
   Genes: YP_889412.1

36. L proline reversible transport via proton symport
   H+ [extracellular space] + L-Proline [extracellular space] ⇌ H+ [cytosol] + L-Proline [cytosol]
   Genes: YP_886825.1 or YP_888734.1 or YP_889549.1

37. Na+/Proline-L symporter
   Sodium [extracellular space] + L-Proline [extracellular space] → Sodium [cytosol] + L-Proline [cytosol]
   Genes: YP_889549.1

38. Spermidine transport out via proton antiport
   Spermidine [cytosol] + H+ [extracellular space] → H+ [cytosol] + Spermidine [extracellular space]
   Genes: YP_886495.1

39. Succinate transport via proton symport (2 H)
   2 H+ [extracellular space] + Succinate [extracellular space] → 2 H+ [cytosol] + Succinate [cytosol]
   Genes: YP_888773.1

40. Succinate transport via proton symport
   H+ [extracellular space] + Succinate [extracellular space] ⇌ H+ [cytosol] + Succinate [cytosol]
   Genes: YP_888773.1 or YP_889548.1

41. Urea transport via facilitate diffusion
   Urea [extracellular space] ⇌ Urea [cytosol]
   Genes: YP_886482.1 or YP_889581.1 or YP_890966.1

42. Xanthosine transport in via proton symport
   H+ [extracellular space] + Xanthosine [extracellular space] ⇌ H+ [cytosol] + Xanthosine [cytosol]
   Genes: YP_885569.1

Genes: YP_887860.1, YP_888652.1, YP_890416.1, YP_885278.1, YP_885546.1, YP_887291.1, YP_887271.1, YP_885449.1, YP_886678.1, YP_887890.1, YP_886208.1, YP_885795.1, YP_888773.1, YP_885569.1, YP_891030.1, YP_888107.1, YP_886482.1, YP_890966.1, YP_884975.1, YP_890679.1, YP_891000.1, YP_886058.1, YP_885170.1, YP_885249.1, YP_885250.1, YP_885251.2, YP_890053.1, YP_886765.1, YP_888898.1, YP_889412.1, YP_886825.1, YP_888734.1, YP_889549.1, YP_886495.1, YP_889548.1, YP_889581.1

Subsystem: Transport, extracellular